One subsystem of Lactobacillus plantarum strain FlyG10.1.9 (Tjmoutinho/Lactobacillus), a genome-scale metabolic model of Lactiplantibacillus plantarum: 3 reactions and 2 genes.
The model file names no subsystems; reactions are grouped by the subsystem or pathway that their identifiers have in BiGG, VMH, KEGG or MetaCyc, so a group may be only a fragment of its pathway.

reaction | equation | compartment | EC | gene rule | PMID
L-3-Aminobutyryl-CoA ammonia-lyase | L-3-Aminobutyryl-CoA <=> NH3 + H+ + Crotonyl-CoA | cytosol | 4.3.1.14 | 1590_._616_._peg_._2701 | -
6-Amino-2-oxohexanoate cyclation | 2-Oxo-6-aminocaproate => H2O + H+ + delta1-Piperideine-2-carboxylate | cytosol | - | - | -
N2-(D-1-carboxylethyl)-L-lysine:NADP+ oxidoreductase (L-lysine-forming) | H2O + NADP + Lysopine <=> NADPH + Pyruvate + L-Lysine + H+ | cytosol | 1.5.1.16 | 1590_._616_._peg_._981 | -

Genes: 1590_._616_._peg_._2701, 1590_._616_._peg_._981

Subsystem: Lysine degradation